A KEGG organism pathway
Organism: Bergeyella porcorum (Prokaryotes > Bacteria > Bacteroidota > Bergeyella)
Projected from a reference pathway through KEGG orthologs, so not all of it need apply to this organism.

[Reaction sequence 1 (genes listed for only part of it)]
Step 1: Acetyl-CoA => Malonyl-CoA. ATP + Acetyl-CoA + HCO3- <=> ADP + Orthophosphate + Malonyl-CoA (R00742, EC 6.4.1.2). Catalysed by acetyl-CoA carboxylase, biotin carboxylase subunit: accC (BPO_0972); acetyl-CoA carboxylase carboxyl transferase subunit alpha: accA (BPO_0979); acetyl-CoA carboxylase carboxyl transferase subunit beta: accD (BPO_1692); acetyl-CoA carboxylase biotin carboxyl carrier protein: BPO_0971.
Step 2: Malonyl-CoA => Malonyl-[acyl-carrier protein]. Malonyl-CoA + Acyl-carrier protein <=> CoA + Malonyl-[acyl-carrier protein] (R01626, EC 2.3.1.39). Catalysed by [acyl-carrier-protein] S-malonyltransferase: fabD (BPO_1832).
Step 3: From the substrate of step 1: Acetyl-CoA => Acetyl-[acyl-carrier protein]. Reaction R01624. No gene is listed for this step.
Step 4: Acetyl-[acyl-carrier protein] + Malonyl-[acyl-carrier protein] => Acetoacetyl-[acp]. Acetyl-[acyl-carrier protein] + Malonyl-[acyl-carrier protein] <=> Acetoacetyl-[acp] + CO2 + Acyl-carrier protein (R04355, EC 2.3.1.179). Catalysed by 3-oxoacyl-[acyl-carrier-protein] synthase II: fabF (BPO_0929).
* Alternative to steps 3-4: Acetyl-CoA + Malonyl-[acyl-carrier protein] => Acetoacetyl-[acp]. Acetyl-CoA + Malonyl-[acyl-carrier protein] <=> Acetoacetyl-[acp] + CoA + CO2 (R10707, EC 2.3.1.180). Catalysed by 3-oxoacyl-[acyl-carrier-protein] synthase III: fabH (BPO_0547), fabH (BPO_0756).

[Further reactions]
* (3R)-3-Hydroxybutanoyl-[acyl-carrier protein] => But-2-enoyl-[acyl-carrier protein]. (3R)-3-Hydroxybutanoyl-[acyl-carrier protein] <=> But-2-enoyl-[acyl-carrier protein] + H2O (R04428, EC 4.2.1.59). Catalysed by UDP-3-O-[3-hydroxymyristoyl] N-acetylglucosamine deacetylase / 3-hydroxyacyl-[acyl-carrier-protein] dehydratase: lpxC-fabZ (BPO_2128).
* But-2-enoyl-[acyl-carrier protein] => Butyryl-[acp]. Butyryl-[acp] + NAD+ <=> But-2-enoyl-[acyl-carrier protein] + NADH + H+ (R04429, EC 1.3.1.9). Catalysed by enoyl-[acyl-carrier protein] reductase / trans-2-enoyl-CoA reductase (NAD+): BPO_2350; enoyl-[acyl-carrier protein] reductase II: fabK (BPO_2425).
* Butyryl-[acp] + Malonyl-[acyl-carrier protein] => 3-Oxohexanoyl-[acp]. Butyryl-[acp] + Malonyl-[acyl-carrier protein] <=> 3-Oxohexanoyl-[acp] + CO2 + Acyl-carrier protein (R04952, EC 2.3.1.179). Catalysed by 3-oxoacyl-[acyl-carrier-protein] synthase II: fabF.
* (3R)-3-Hydroxyhexanoyl-[acyl-carrier protein] => trans-Hex-2-enoyl-[acp]. (3R)-3-Hydroxyhexanoyl-[acyl-carrier protein] <=> trans-Hex-2-enoyl-[acp] + H2O (R04954, EC 4.2.1.59). Catalysed by UDP-3-O-[3-hydroxymyristoyl] N-acetylglucosamine deacetylase / 3-hydroxyacyl-[acyl-carrier-protein] dehydratase: lpxC-fabZ.
* trans-Hex-2-enoyl-[acp] => Hexanoyl-[acp]. Hexanoyl-[acp] + NAD+ <=> trans-Hex-2-enoyl-[acp] + NADH + H+ (R04955, EC 1.3.1.9). Catalysed by enoyl-[acyl-carrier protein] reductase / trans-2-enoyl-CoA reductase (NAD+): BPO_2350; enoyl-[acyl-carrier protein] reductase II: fabK.
* Hexanoyl-[acp] + Malonyl-[acyl-carrier protein] => 3-Oxooctanoyl-[acp]. Hexanoyl-[acp] + Malonyl-[acyl-carrier protein] <=> 3-Oxooctanoyl-[acp] + CO2 + Acyl-carrier protein (R04957, EC 2.3.1.179). Catalysed by 3-oxoacyl-[acyl-carrier-protein] synthase II: fabF.
* (3R)-3-Hydroxyoctanoyl-[acyl-carrier protein] => trans-Oct-2-enoyl-[acp]. (3R)-3-Hydroxyoctanoyl-[acyl-carrier protein] <=> trans-Oct-2-enoyl-[acp] + H2O (R04537, EC 4.2.1.59). Catalysed by UDP-3-O-[3-hydroxymyristoyl] N-acetylglucosamine deacetylase / 3-hydroxyacyl-[acyl-carrier-protein] dehydratase: lpxC-fabZ.
* trans-Oct-2-enoyl-[acp] => Octanoyl-[acp]. Octanoyl-[acp] + NAD+ <=> trans-Oct-2-enoyl-[acp] + NADH + H+ (R04958, EC 1.3.1.9). Catalysed by enoyl-[acyl-carrier protein] reductase / trans-2-enoyl-CoA reductase (NAD+): BPO_2350; enoyl-[acyl-carrier protein] reductase II: fabK.
* Octanoyl-[acp] + Malonyl-[acyl-carrier protein] => 3-Oxodecanoyl-[acp]. Octanoyl-[acp] + Malonyl-[acyl-carrier protein] <=> 3-Oxodecanoyl-[acp] + CO2 + Acyl-carrier protein (R04960, EC 2.3.1.179). Catalysed by 3-oxoacyl-[acyl-carrier-protein] synthase II: fabF.
* (3R)-3-Hydroxydecanoyl-[acyl-carrier protein] => trans-Dec-2-enoyl-[acp]. (3R)-3-Hydroxydecanoyl-[acyl-carrier protein] <=> trans-Dec-2-enoyl-[acp] + H2O (R04535, EC 4.2.1.59). Catalysed by UDP-3-O-[3-hydroxymyristoyl] N-acetylglucosamine deacetylase / 3-hydroxyacyl-[acyl-carrier-protein] dehydratase: lpxC-fabZ.
* trans-Dec-2-enoyl-[acp] => Decanoyl-[acp]. Decanoyl-[acp] + NAD+ <=> trans-Dec-2-enoyl-[acp] + NADH + H+ (R04961, EC 1.3.1.9). Catalysed by enoyl-[acyl-carrier protein] reductase / trans-2-enoyl-CoA reductase (NAD+): BPO_2350; enoyl-[acyl-carrier protein] reductase II: fabK.
* Decanoyl-[acp] + Malonyl-[acyl-carrier protein] => 3-Oxododecanoyl-[acp]. Decanoyl-[acp] + Malonyl-[acyl-carrier protein] <=> 3-Oxododecanoyl-[acp] + CO2 + Acyl-carrier protein (R04963, EC 2.3.1.179). Catalysed by 3-oxoacyl-[acyl-carrier-protein] synthase II: fabF.
* (3R)-3-Hydroxydodecanoyl-[acyl-carrier protein] => trans-Dodec-2-enoyl-[acp]. (3R)-3-Hydroxydodecanoyl-[acyl-carrier protein] <=> trans-Dodec-2-enoyl-[acp] + H2O (R04965, EC 4.2.1.59). Catalysed by UDP-3-O-[3-hydroxymyristoyl] N-acetylglucosamine deacetylase / 3-hydroxyacyl-[acyl-carrier-protein] dehydratase: lpxC-fabZ.
* trans-Dodec-2-enoyl-[acp] => Dodecanoyl-[acyl-carrier protein]. Dodecanoyl-[acyl-carrier protein] + NAD+ <=> trans-Dodec-2-enoyl-[acp] + NADH + H+ (R04724, EC 1.3.1.9). Catalysed by enoyl-[acyl-carrier protein] reductase / trans-2-enoyl-CoA reductase (NAD+): BPO_2350; enoyl-[acyl-carrier protein] reductase II: fabK.
* Dodecanoyl-[acyl-carrier protein] + Malonyl-[acyl-carrier protein] => 3-Oxotetradecanoyl-[acp]. Dodecanoyl-[acyl-carrier protein] + Malonyl-[acyl-carrier protein] <=> 3-Oxotetradecanoyl-[acp] + CO2 + Acyl-carrier protein (R04726, EC 2.3.1.179). Catalysed by 3-oxoacyl-[acyl-carrier-protein] synthase II: fabF.
* (3R)-3-Hydroxytetradecanoyl-[acyl-carrier protein] => trans-Tetradec-2-enoyl-[acp]. (3R)-3-Hydroxytetradecanoyl-[acyl-carrier protein] <=> trans-Tetradec-2-enoyl-[acp] + H2O (R04568, EC 4.2.1.59). Catalysed by UDP-3-O-[3-hydroxymyristoyl] N-acetylglucosamine deacetylase / 3-hydroxyacyl-[acyl-carrier-protein] dehydratase: lpxC-fabZ.
* trans-Tetradec-2-enoyl-[acp] => Tetradecanoyl-[acp]. Tetradecanoyl-[acp] + NAD+ <=> trans-Tetradec-2-enoyl-[acp] + NADH + H+ (R04966, EC 1.3.1.9). Catalysed by enoyl-[acyl-carrier protein] reductase / trans-2-enoyl-CoA reductase (NAD+): BPO_2350; enoyl-[acyl-carrier protein] reductase II: fabK.
* Tetradecanoyl-[acp] + Malonyl-[acyl-carrier protein] => 3-Oxohexadecanoyl-[acp]. Tetradecanoyl-[acp] + Malonyl-[acyl-carrier protein] <=> 3-Oxohexadecanoyl-[acp] + CO2 + Acyl-carrier protein (R04968, EC 2.3.1.179). Catalysed by 3-oxoacyl-[acyl-carrier-protein] synthase II: fabF.
* (3R)-3-Hydroxypalmitoyl-[acyl-carrier protein] => trans-Hexadec-2-enoyl-[acp]. (3R)-3-Hydroxypalmitoyl-[acyl-carrier protein] <=> trans-Hexadec-2-enoyl-[acp] + H2O (R04544, EC 4.2.1.59). Catalysed by UDP-3-O-[3-hydroxymyristoyl] N-acetylglucosamine deacetylase / 3-hydroxyacyl-[acyl-carrier-protein] dehydratase: lpxC-fabZ.
* trans-Hexadec-2-enoyl-[acp] => Hexadecanoyl-[acp]. Hexadecanoyl-[acp] + NAD+ <=> trans-Hexadec-2-enoyl-[acp] + NADH + H+ (R04969, EC 1.3.1.9). Catalysed by enoyl-[acyl-carrier protein] reductase / trans-2-enoyl-CoA reductase (NAD+): BPO_2350; enoyl-[acyl-carrier protein] reductase II: fabK.
* (S)-3-Hydroxyhexadecanoyl-CoA <=> 3-Oxopalmitoyl-CoA. (S)-3-Hydroxyhexadecanoyl-CoA + NAD+ <=> 3-Oxopalmitoyl-CoA + NADH + H+ (R04737, EC 1.1.1.35). Catalysed by 3-hydroxyacyl-CoA dehydrogenase: fadN (BPO_0426).
* 3-Oxopalmitoyl-CoA <=> Tetradecanoyl-CoA + Acetyl-CoA. Tetradecanoyl-CoA + Acetyl-CoA <=> CoA + 3-Oxopalmitoyl-CoA (R03991, EC 2.3.1.16). Catalysed by acetyl-CoA acyltransferase: BPO_0428.
* (S)-3-Hydroxytetradecanoyl-CoA <=> 3-Oxotetradecanoyl-CoA. (S)-3-Hydroxytetradecanoyl-CoA + NAD+ <=> 3-Oxotetradecanoyl-CoA + NADH (R04739, EC 1.1.1.35). Catalysed by 3-hydroxyacyl-CoA dehydrogenase: fadN.
* 3-Oxotetradecanoyl-CoA <=> Lauroyl-CoA + Acetyl-CoA. Lauroyl-CoA + Acetyl-CoA <=> CoA + 3-Oxotetradecanoyl-CoA (R03858, EC 2.3.1.16). Catalysed by acetyl-CoA acyltransferase: BPO_0428.
* (S)-3-Hydroxydodecanoyl-CoA <=> 3-Oxododecanoyl-CoA. (S)-3-Hydroxydodecanoyl-CoA + NAD+ <=> 3-Oxododecanoyl-CoA + NADH + H+ (R04741, EC 1.1.1.35). Catalysed by 3-hydroxyacyl-CoA dehydrogenase: fadN.
* 3-Oxododecanoyl-CoA <=> Decanoyl-CoA + Acetyl-CoA. Decanoyl-CoA + Acetyl-CoA <=> CoA + 3-Oxododecanoyl-CoA (R04742, EC 2.3.1.16). Catalysed by acetyl-CoA acyltransferase: BPO_0428.
* (S)-Hydroxydecanoyl-CoA <=> 3-Oxodecanoyl-CoA. (S)-Hydroxydecanoyl-CoA + NAD+ <=> 3-Oxodecanoyl-CoA + NADH + H+ (R04743, EC 1.1.1.35). Catalysed by 3-hydroxyacyl-CoA dehydrogenase: fadN.
* 3-Oxodecanoyl-CoA <=> Octanoyl-CoA + Acetyl-CoA. Octanoyl-CoA + Acetyl-CoA <=> CoA + 3-Oxodecanoyl-CoA (R03778, EC 2.3.1.16). Catalysed by acetyl-CoA acyltransferase: BPO_0428.
* (S)-3-Hydroxyoctanoyl-CoA <=> 3-Oxooctanoyl-CoA. (S)-3-Hydroxyoctanoyl-CoA + NAD+ <=> 3-Oxooctanoyl-CoA + NADH + H+ (R04745, EC 1.1.1.35). Catalysed by 3-hydroxyacyl-CoA dehydrogenase: fadN.
* 3-Oxooctanoyl-CoA <=> Hexanoyl-CoA + Acetyl-CoA. Hexanoyl-CoA + Acetyl-CoA <=> CoA + 3-Oxooctanoyl-CoA (R04747, EC 2.3.1.16). Catalysed by acetyl-CoA acyltransferase: BPO_0428.
* (S)-Hydroxyhexanoyl-CoA <=> 3-Oxohexanoyl-CoA. (S)-Hydroxyhexanoyl-CoA + NAD+ <=> 3-Oxohexanoyl-CoA + NADH + H+ (R04748, EC 1.1.1.35). Catalysed by 3-hydroxyacyl-CoA dehydrogenase: fadN.
* 3-Oxohexanoyl-CoA <=> Butanoyl-CoA + Acetyl-CoA. Acetyl-CoA + Butanoyl-CoA <=> CoA + 3-Oxohexanoyl-CoA (R01177, EC 2.3.1.16, 2.3.1.9). Catalysed by acetyl-CoA C-acetyltransferase: BPO_0164; acetyl-CoA acyltransferase: BPO_0428.
* (S)-3-Hydroxybutanoyl-CoA <=> Acetoacetyl-CoA. (S)-3-Hydroxybutanoyl-CoA + NAD+ <=> Acetoacetyl-CoA + NADH + H+ (R01975, EC 1.1.1.35). Catalysed by 3-hydroxyacyl-CoA dehydrogenase: fadN.
* Acetoacetyl-CoA <=> Acetyl-CoA. 2 Acetyl-CoA <=> CoA + Acetoacetyl-CoA (R00238, EC 2.3.1.16, 2.3.1.9). Catalysed by acetyl-CoA C-acetyltransferase: BPO_0164; acetyl-CoA acyltransferase: BPO_0428.
* Hexadecanoic acid => Palmitoyl-CoA. ATP + Hexadecanoic acid + CoA <=> AMP + Palmitoyl-CoA + Diphosphate (R01280, EC 6.2.1.3). Catalysed by long-chain-fatty-acid---CoA ligase: fadD (BPO_0174), fadD (BPO_2081).
* Hexadecanoyl-[acp] => 3-Oxostearoyl-[acp]. Hexadecanoyl-[acp] + Malonyl-[acyl-carrier protein] <=> 3-Oxostearoyl-[acp] + Acyl-carrier protein + CO2 (R07762, EC 2.3.1.179). Catalysed by 3-oxoacyl-[acyl-carrier-protein] synthase II: fabF.
* (2E)-Octadecenoyl-[acp] => Octadecanoyl-[acyl-carrier protein]. (2E)-Octadecenoyl-[acp] + NADH + H+ <=> Octadecanoyl-[acyl-carrier protein] + NAD+ (R07765, EC 1.3.1.9). Catalysed by enoyl-[acyl-carrier protein] reductase II: fabK.
* Links Octadecanoyl-[acyl-carrier protein] and Oleoyl-[acyl-carrier protein]. Octadecanoyl-[acyl-carrier protein] + 2 Reduced ferredoxin + Oxygen + 2 H+ <=> Oleoyl-[acyl-carrier protein] + 2 Oxidized ferredoxin + 2 H2O (R03370, EC 1.14.19.2). Catalysed by acyl-[acyl-carrier protein] desaturase: desA1 (BPO_0191).

This pathway is Fatty acid metabolism - Bergeyella porcorum.
KEGG pathway bpor01212
Class: Pathway map

[Modules complete in this genome]
* beta-Oxidation, acyl-CoA synthesis (M00086)
* Fatty acid biosynthesis, initiation (M00082)
